tetrapyrrole biosynthesis II (from glycine) in an organism or community that the file does not name
Subsystem of MAG9 (Sahak212/metabolic_models), a genome-scale metabolic model of an organism or community that the file does not name. It holds 3 reactions and 3 genes.

- 2 5-Aminolevulinate => 2 H2O + H+ + Porphobilinogen in the cytosol. 5-aminolevulinate hydro-lyase (adding 5-aminolevulinate and cyclizing; porphobilinogen-forming) (EC 4.2.1.24), encoded by scaffold_413_pilon_pilon_16228_15332.
- H2O + 4 Porphobilinogen => 4 NH3 + Hydroxymethylbilane in the cytosol. porphobilinogen:(4-[2-carboxyethyl]-3-[carboxymethyl]pyrrol-2-yl)methyltransferase (hydrolysing) (EC 2.5.1.61, 4.3.1.8), encoded by scaffold_413_pilon_pilon_18916_17987.
- Hydroxymethylbilane <=> H2O + UroporphyrinogenIII in the cytosol. Hydroxymethylbilane hydro-lyase(cyclizing) (EC 4.2.1.75), encoded by scaffold_413_pilon_pilon_17976_16471.

Genes: scaffold_413_pilon_pilon_16228_15332, scaffold_413_pilon_pilon_18916_17987, scaffold_413_pilon_pilon_17976_16471